One subsystem of iE2348C_1286 (pascalaldo/bigg_models_data), a genome-scale metabolic model of an organism or community that the file does not name: 10 reactions and 9 genes.
The model file names no subsystems; reactions are grouped by the subsystem or pathway that their identifiers have in BiGG, VMH, KEGG or MetaCyc, so a group may be only a fragment of its pathway.

1. phosphoribosylpyrophosphate synthetase, EC 2.7.6.1
   ATP + alpha-D-Ribose 5-phosphate <-> AMP + H+ + 5-Phospho-alpha-D-ribose 1-diphosphate  (cytosol)
   Genes: E2348C_1330

2. ATP phosphoribosyltransferase, EC 2.4.2.17
   ATP + 5-Phospho-alpha-D-ribose 1-diphosphate -> Diphosphate + 1-(5-Phosphoribosyl)-ATP  (cytosol)
   Genes: E2348C_2160

3. phosphoribosyl-ATP pyrophosphatase, EC 3.6.1.31
   H2O + 1-(5-Phosphoribosyl)-ATP -> H+ + Diphosphate + 1-(5-Phosphoribosyl)-AMP  (cytosol)
   Genes: E2348C_2167

4. phosphoribosyl-AMP cyclohydrolase, EC 3.5.4.19
   H2O + 1-(5-Phosphoribosyl)-AMP -> 1-(5-Phosphoribosyl)-5-[(5-phosphoribosylamino)methylideneamino]imidazole-4-carboxamide  (cytosol)
   Genes: E2348C_2167

5. 1-(5-phosphoribosyl)-5-[(5-phosphoribosylamino)methylideneamino)imidazole-4-carboxamide isomerase, EC 5.3.1.16
   1-(5-Phosphoribosyl)-5-[(5-phosphoribosylamino)methylideneamino]imidazole-4-carboxamide <-> 5-[(5-phospho-1-deoxyribulos-1-ylamino)methylideneamino]-1-(5-phosphoribosyl)imidazole-4-carboxamide  (cytosol)
   Genes: E2348C_2165

6. Imidazole-glycerol-3-phosphate synthase, EC 2.4.2.-, 4.1.3.-, 4.3.2.
   L-Glutamine + 5-[(5-phospho-1-deoxyribulos-1-ylamino)methylideneamino]-1-(5-phosphoribosyl)imidazole-4-carboxamide -> 5-Amino-1-(5-Phospho-D-ribosyl)imidazole-4-carboxamide + D-erythro-1-(Imidazol-4-yl)glycerol 3-phosphate + L-Glutamate + H+  (cytosol)
   Genes: E2348C_2164 and E2348C_2166

7. imidazoleglycerol-phosphate dehydratase, EC 4.2.1.19
   D-erythro-1-(Imidazol-4-yl)glycerol 3-phosphate -> H2O + 3-(Imidazol-4-yl)-2-oxopropyl phosphate  (cytosol)
   Genes: E2348C_2163

8. histidinol-phosphate transaminase, EC 2.6.1.9
   L-Glutamate + 3-(Imidazol-4-yl)-2-oxopropyl phosphate -> 2-Oxoglutarate + L-Histidinol phosphate  (cytosol)
   Genes: E2348C_2162

9. histidinol-phosphatase, EC 3.1.3.15
   H2O + L-Histidinol phosphate -> L-Histidinol + Phosphate  (cytosol)
   Genes: E2348C_2163

10. histidinol dehydrogenase, EC 1.1.1.23
   H2O + L-Histidinol + 2 Nicotinamide adenine dinucleotide -> 3 H+ + L-Histidine + 2 Nicotinamide adenine dinucleotide - reduced  (cytosol)
   Genes: E2348C_2161

Genes: E2348C_2160, E2348C_2161, E2348C_2163, E2348C_2162, E2348C_2164, E2348C_2166, E2348C_2167, E2348C_2165, E2348C_1330

Subsystem: Histidine metabolism